Transport of unknown mechanism in an organism or community that the file does not name
Subsystem of NP_bin_1_pep (JianfengLiu1/Biohydrogen_GEMs_iMeta), a genome-scale metabolic model of an organism or community that the file does not name. It holds 3 reactions.
The model file names no subsystems; reactions are grouped by the subsystem or pathway that their identifiers have in BiGG, VMH, KEGG or MetaCyc, so a group may be only a fragment of its pathway.

- 4-Aminobenzoate [cytosol] ⇌ 4-Aminobenzoate [extracellular space]. 4 Aminobenzoate mitochondrial transport via diffusion, no gene assigned. MetaNetX MNXR94995.
- 2-Aminoethylphosphonate [extracellular space] → 2-Aminoethylphosphonate [cytosol]. AM2Et, no gene assigned.
- Isobutyric acid [cytosol] → Isobutyric acid [extracellular space]. IBUTt, no gene assigned.